Sphingolipid metabolism in Prevotella denticola
Subsystem of 28129.60 (emmamglass/PATHGENN), a genome-scale metabolic model of Prevotella denticola. It holds 3 reactions and 9 genes.
The model file names no subsystems; reactions are grouped by the subsystem or pathway that their identifiers have in BiGG, VMH, KEGG or MetaCyc, so a group may be only a fragment of its pathway.
Gene identifiers with a prefix, such as jag:GJA_2345, appear to be sequence matches in KEGG and can belong to other species.

reaction | equation | compartment | EC | gene rule | PMID
rxn15402_c: R06099 | LacCer + H2O ⇌ alpha-D-Galactose + Glucocerebroside | cytosol | 3.2.1.23 | jag:GJA_2345 or pdn:HMPREF9137_0566 or pdn:HMPREF9137_2183 or fmg:HYN48_03960 or alus:STSP2_02529 or lrs:PX52LOC_03356 or pdn:HMPREF9137_1735 | -
rxn33707_c: Digalactosylceramide galactohydrolase | Digalactosylceramide + H2O ⇌ Cerebroside + beta D-Galactose | cytosol | 3.2.1.22 | pdn:HMPREF9137_0438 | -
rxn15443_c: Acylneuraminyl hydrolase | 5-acetamido-3,5-dideoxy-D-glycero-beta-D-galacto-non-2-ulopyranosonate + Cerebroside ⇌ GM4 + H2O | cytosol | 3.2.1.18 | pdn:HMPREF9137_1920 | -